Lactobacillus plantarum strain S11T3E (Tjmoutinho/Lactobacillus): Thiamine metabolism
Organism: Lactiplantibacillus plantarum
8 reactions and 8 genes.
The model file names no subsystems; reactions are grouped by the subsystem or pathway that their identifiers have in BiGG, VMH, KEGG or MetaCyc, so a group may be only a fragment of its pathway.

1. ATP:thiamine diphosphotransferase, EC 2.7.6.2
   ATP + Thiamin ⇌ AMP + TPP + H+  (cytosol)
   Genes: 1590_._480_._peg_._3189

2. ATP:thiamin-phosphate phosphotransferase, EC 2.7.4.16
   ATP + H+ + Thiamine phosphate ⇌ ADP + TPP  (cytosol)
   Genes: 1590_._480_._peg_._1984

3. Thiamin hydrolase, EC 3.5.99.2
   H2O + Thiamin → H+ + Toxopyrimidine + 4-Methyl-5--2-hydroxyethyl-thiazole  (cytosol)
   Genes: 1590_._480_._peg_._697

4. ATP:4-amino-5-hydroxymethyl-2-methylpyrimidine 5-phosphotransferase, EC 2.7.1.49
   ATP + Toxopyrimidine ⇌ ADP + H+ + 4-Amino-5-phosphomethyl-2-methylpyrimidine  (cytosol)
   Genes: 1590_._480_._peg_._1863 or 1590_._480_._peg_._1864

5. ATP:4-amino-2-methyl-5-phosphomethylpyrimidine phosphotransferase, EC 2.7.4.7
   ATP + H+ + 4-Amino-5-phosphomethyl-2-methylpyrimidine ⇌ ADP + 4-Amino-2-methyl-5-diphosphomethylpyrimidine  (cytosol)
   Genes: 1590_._480_._peg_._1863 or 1590_._480_._peg_._1864

6. 2-methyl-4-amino-5-hydroxymethylpyrimidine-diphosphate:4-methyl-5-(2-phosphoethyl)-thiazole 2-methyl-4-aminopyridine-5-methenyltransferase, EC 2.5.1.3
   4-Methyl-5--2-phosphoethyl-thiazole + 4-Amino-2-methyl-5-diphosphomethylpyrimidine ⇌ PPi + Thiamine phosphate  (cytosol)
   Genes: 1590_._480_._peg_._1865

7. ATP:4-methyl-5-(2-hydroxyethyl)-thiazole 2-phosphotransferase, EC 2.7.1.50
   ATP + 4-Methyl-5--2-hydroxyethyl-thiazole ⇌ ADP + H+ + 4-Methyl-5--2-phosphoethyl-thiazole  (cytosol)
   Genes: 1590_._480_._peg_._1862

8. 1-Deoxy-D-xylulose-5-phosphate pyruvate-lyase (carboxylating), EC 2.2.1.7
   Pyruvate + H+ + Glyceraldehyde3-phosphate → CO2 + 1-deoxy-D-xylulose5-phosphate  (cytosol)
   Genes: 1590_._480_._peg_._168